# Cardiolipin Biosynthesis CL(i-14:0/i-15:0/i-21:0/25:0) (PW599411)

Organism: Bos taurus
Category: Metabolic
Propagated by homology from PW450556

## Reactions among these elements
1. Dihydroxyacetone phosphate + NADH => Glycerol 3-phosphate + NAD; enzyme: Glycerol-3-phosphate dehydrogenase [NAD(+)], cytoplasmic (GPD1)
2. Isotetradecanoyl-CoA + Glycerol 3-phosphate => Coenzyme A + LysoPA(i-14:0/0:0); enzyme: Glycerol-3-phosphate acyltransferase
3. LysoPA(i-14:0/0:0) + Isopentadecanoyl-CoA => PA(i-14:0/i-15:0) + Coenzyme A; enzyme: 1-Acyl-sn-glycerol-3-phosphate acyltransferase epsilon
4. Cytidine triphosphate + PA(i-14:0/i-15:0) => Pyrophosphate + CDP-DG(i-14:0/i-15:0); enzyme: Phosphatidate cytidylyltransferase 2
5. CDP-DG(i-14:0/i-15:0) + Glycerol 3-phosphate => PGP(i-14:0/i-15:0) + Cytidine monophosphate; enzyme: CDP-diacylglycerol--glycerol-3-phosphate 3-phosphatidyltransferase, mitochondrial

## Proteins
Glycerol-3-phosphate dehydrogenase [NAD(+)], cytoplasmic (GPD1, Q5EA88); Glycerol-3-phosphate dehydrogenase [NAD(+)], cytoplasmic (GPD1, Q2HJE6); Phosphatidate cytidylyltransferase 2 (CDS2, A0JNC1); CDP-diacylglycerol--glycerol-3-phosphate 3-phosphatidyltransferase, mitochondrial (PGS1, Q2KJ28); Glycerol-3-phosphate acyltransferase; 1-Acyl-sn-glycerol-3-phosphate acyltransferase epsilon; Phosphatidylglycerophosphatase and protein-tyrosine phosphatase 1; Cardiolipin synthase

## Genes in the diagram
GPAM, AGPAT4, PTPMT1, CRLS1

## Metabolites
CDP-DG(i-14:0/i-15:0); Coenzyme A; Cytidine monophosphate; Cytidine triphosphate; Dihydroxyacetone phosphate; Glycerol 3-phosphate; Hydrogen Ion; Isopentadecanoyl-CoA; Isotetradecanoyl-CoA; LysoPA(i-14:0/0:0); NAD; NADH; PA(i-14:0/i-15:0); PG(16:0/16:0); PGP(i-14:0/i-15:0); Phosphate; Pyrophosphate; Water

## Description
Cardiolipin (CL) is an important component of the inner mitochondrial membrane where it constitutes about 20% of the total lipid composition. It is essential for the optimal function of numerous enzymes that are involved in mitochondrial energy metabolism (Wikipedia). Cardiolipin biosynthesis occurs mainly in the mitochondria, but there also exists an alternative synthesis route for CDP-diacylglycerol that takes place in the endoplasmic reticulum. This second route may supplement this pathway. All membrane-localized enzymes are coloured dark green in the image. First, dihydroxyacetone phosphate (or glycerone phosphate) from glycolysis is used by the cytosolic enzyme glycerol-3-phosphate dehydrogenase [NAD(+)] to synthesize sn-glycerol 3-phosphate. Second, the mitochondrial outer membrane enzyme glycerol-3-phosphate acyltransferase esterifies an acyl-group to the sn-1 position of sn-glycerol 3-phosphate to form 1-acyl-sn-glycerol 3-phosphate (lysophosphatidic acid or LPA). Third, the enzyme 1-acyl-sn-glycerol-3-phosphate acyltransferase converts LPA into phosphatidic acid (PA or 1,2-diacyl-sn-glycerol 3-phosphate) by esterifying an acyl-group to the sn-2 position of the glycerol backbone. PA is then transferred to the inner mitochondrial membrane to continue cardiolipin synthesis. Fourth, magnesium-dependent phosphatidate cytidylyltransferase catalyzes the conversion of PA into CDP-diacylglycerol. Fifth, CDP-diacylglycerol--glycerol-3-phosphate 3-phosphatidyltransferase synthesizes phosphatidylglycerophosphate (PGP). Sixth, phosphatidylglycerophosphatase and protein-tyrosine phosphatase dephosphorylates PGP to form phosphatidylglycerol (PG). Last, cardiolipin synthase catalyzes the synthesis of cardiolipin by transferring a phosphatidyl group from a second CDP-diacylglycerol to PG. It requires a divalent metal cation cofactor.